# Cardiolipin Biosynthesis CL(i-12:0/a-21:0/a-15:0/a-17:0) (SMP0050453, PW051361)

Organism: Homo sapiens
Category: Disease

## Reactions
1. NADH + Dihydroxyacetone phosphate + Hydrogen Ion => NAD + Glycerol 3-phosphate; enzyme: Glycerol-3-phosphate dehydrogenase [NAD(+)], cytoplasmic (GPD1)
2. Isododecanoyl-CoA + Glycerol 3-phosphate => Coenzyme A + LPA(i-12:0/0:0); enzyme: Glycerol-3-phosphate acyltransferase 1, mitochondrial (GPAM)
3. LPA(i-12:0/0:0) + Anteisoheneicosanoyl-CoA => Coenzyme A + PA(i-12:0/a-21:0); enzyme: 1-acyl-sn-glycerol-3-phosphate acyltransferase epsilon (AGPAT5)
4. Cytidine triphosphate + PA(i-12:0/a-21:0) => CDP-DG(i-12:0/a-21:0) + Pyrophosphate; enzyme: Phosphatidate cytidylyltransferase 2 (CDS2); EC 2.7.7.41
5. CDP-DG(i-12:0/a-21:0) + Glycerol 3-phosphate => Cytidine monophosphate + PGP(i-12:0/a-21:0); enzyme: CDP-diacylglycerol--glycerol-3-phosphate 3-phosphatidyltransferase, mitochondrial (PGS1); EC 2.7.8.5
6. Water + PGP(i-12:0/a-21:0) => Phosphate + PG(i-12:0/a-21:0); enzyme: Phosphatidylglycerophosphatase and protein-tyrosine phosphatase 1 (PTPMT1)
7. CDP-DG(a-15:0/a-17:0) + PG(i-12:0/a-21:0) => Cytidine monophosphate + CL(i-12:0/a-21:0/a-15:0/a-17:0); enzyme: Cardiolipin synthase (CRLS1)

## Linked pathways
Glycolysis via Dihydroxyacetone phosphate

## Proteins
Phosphatidate cytidylyltransferase 2 (CDS2, O95674); Cardiolipin synthase (CRLS1, Q9UJA2); CDP-diacylglycerol--glycerol-3-phosphate 3-phosphatidyltransferase, mitochondrial (PGS1, Q32NB8); Glycerol-3-phosphate acyltransferase 1, mitochondrial (GPAM, Q9HCL2); Glycerol-3-phosphate dehydrogenase [NAD(+)], cytoplasmic (GPD1, P21695); Phosphatidylglycerophosphatase and protein-tyrosine phosphatase 1 (PTPMT1, Q8WUK0); 1-acyl-sn-glycerol-3-phosphate acyltransferase epsilon (AGPAT5, Q9NUQ2)

## Metabolites
Anteisoheneicosanoyl-CoA; CDP-DG(a-15:0/a-17:0); CDP-DG(i-12:0/a-21:0); CL(i-12:0/a-21:0/a-15:0/a-17:0); Coenzyme A; Cytidine monophosphate; Cytidine triphosphate; Dihydroxyacetone phosphate; Glycerol 3-phosphate; Hydrogen Ion; Isododecanoyl-CoA; LPA(i-12:0/0:0); NAD; NADH; PA(i-12:0/a-21:0); PG(i-12:0/a-21:0); PGP(i-12:0/a-21:0); Phosphate; Pyrophosphate; Water

## Summary
Cardiolipin (CL) is an important component of the inner mitochondrial membrane where it constitutes about 20% of the total lipid composition. It is essential for the optimal function of numerous enzymes that are involved in mitochondrial energy metabolism. (Wikipedia) Cardiolipin biosynthesis occurs mainly in the mitochondria, but there also exists an alternative synthesis route for CDP-diacylglycerol that takes place in the endoplasmic reticulum. This second route may supplement this pathway. All membrane-localized enzymes are coloured dark green in the image. First, dihydroxyacetone phosphate (or glycerone phosphate) from glycolysis is used by the cytosolic enzyme glycerol-3-phosphate dehydrogenase [NAD(+)] to synthesize sn-glycerol 3-phosphate. Second, the mitochondrial outer membrane enzyme glycerol-3-phosphate acyltransferase esterifies an acyl-group to the sn-1 position of sn-glycerol 3-phosphate to form 1-acyl-sn-glycerol 3-phosphate (lysophosphatidic acid or LPA). Third, the enzyme 1-acyl-sn-glycerol-3-phosphate acyltransferase converts LPA into phosphatidic acid (PA or 1,2-diacyl-sn-glycerol 3-phosphate) by esterifying an acyl-group to the sn-2 position of the glycerol backbone. PA is then transferred to the inner mitochondrial membrane to continue cardiolipin synthesis. Fourth, magnesium-dependent phosphatidate cytidylyltransferase catalyzes the conversion of PA into CDP-diacylglycerol. Fifth, CDP-diacylglycerol--glycerol-3-phosphate 3-phosphatidyltransferase synthesizes phosphatidylglycerophosphate (PGP). Sixth, phosphatidylglycerophosphatase and protein-tyrosine phosphatase dephosphorylates PGP to form phosphatidylglycerol (PG). Last, cardiolipin synthase catalyzes the synthesis of cardiolipin by transferring a phosphatidyl group from a second CDP-diacylglycerol to PG. It requires a divalent metal cation cofactor. Newly synthesized cardiolipins undergo remodeling, a process carried out by the enzyme tafazzin. A mutated tafazzin gene disrupts this post-synthetic remodeling and causes Barth syndrome (BTHS), an X-linked human disease (PMID: 16973164). BTHS patients seem to lack acyl specificity and consequently, many potential cardiolipin species can exist (PMID: 16226238).

## References
PMID 16678169, PMID 21173190, PMID 22409430, PMID 18238778, PMID 16460752, PMID 24549054, PMID 7772607, PMID 14702039, PMID 17974005